Murein Biosynthesis in an organism or community that the file does not name
Subsystem of iSSON_1240 (pascalaldo/bigg_models_data), a genome-scale metabolic model of an organism or community that the file does not name. It holds 15 reactions and 9 genes.

1. murein polymerizing transglycosylase
   2 Undecaprenyl-diphospho-N-acetylmuramoyl-(N-acetylglucosamine)-L-ala-D-glu-meso-2,6-diaminopimeloyl-D-ala-D-ala [cytosol] => two linked disacharide pentapeptide murein units (uncrosslinked, middle of chain) [periplasm] + 2 Undecaprenyl diphosphate [cytosol] + 2 H+ [cytosol]
   Genes: (SSON_3527 and SSON_1089) or (SSON_0161 and SSON_1089) or (SSON_1089 and SSON_2601)

2. murein crosslinking transpeptidase 1A:(A2pm->D-ala) (periplasm)
   two linked disacharide pentapeptide murein units (uncrosslinked, middle of chain) => D-Alanine + two disacharide linked murein units, pentapeptide crosslinked tetrapeptide (A2pm->D-ala) (middle of chain)  (periplasm)
   Genes: SSON_0092 or SSON_0589 or SSON_0161 or SSON_3527

3. murein D,D-carboxypeptidase (murein5px4p) (periplasm), EC 3.4.16.4
   H2O + two disacharide linked murein units, pentapeptide crosslinked tetrapeptide (A2pm->D-ala) (middle of chain) => two disacharide linked murein units, tetrapeptide corsslinked tetrapeptide (A2pm->D-ala) (middle of chain) + D-Alanine  (periplasm)
   Genes: SSON_0586 or SSON_3330 or SSON_2080

4. murein L,D-carboxypeptidase (murein5px4p) (periplasm), EC 3.4.17.13
   H2O + two disacharide linked murein units, pentapeptide crosslinked tetrapeptide (A2pm->D-ala) (middle of chain) => two disacharide linked murein units, tripeptide crosslinked tetrapeptide (A2pm->D-ala) (middle of chain) + D-Alanyl-D-alanine  (periplasm)

5. murein crosslinking transpeptidase 1B:(A2pm->A2pm) (periplasm)
   two linked disacharide pentapeptide murein units (uncrosslinked, middle of chain) => two disacharide linked murein units, pentapeptide corsslinked tripeptide (A2pm->A2pm) (middle of chain) + D-Alanyl-D-alanine  (periplasm)
   Genes: SSON_0161 or SSON_3527

6. murein L,D-carboxypeptidase (murein5px3p) (periplasm), EC 3.4.17.13
   H2O + two disacharide linked murein units, pentapeptide corsslinked tripeptide (A2pm->A2pm) (middle of chain) => two disacharide linked murein units, tripeptide crosslinked tripeptide (A2pm->A2pm) (middle of chain) + D-Alanyl-D-alanine  (periplasm)

7. murein D,D-carboxypeptidase (murein5p5p) (periplasm), EC 3.4.16.4
   two linked disacharide pentapeptide murein units (uncrosslinked, middle of chain) + H2O => two linked disacharide pentapeptide and tetrapeptide murein units (uncrosslinked, middle of chain) + D-Alanine  (periplasm)
   Genes: SSON_0586 or SSON_3330 or SSON_2080

8. murein D,D-carboxypeptidase (murein5p4p) (periplasm), EC 3.4.16.4
   H2O + two linked disacharide pentapeptide and tetrapeptide murein units (uncrosslinked, middle of chain) => two linked disacharide tetrapeptide murein units (uncrosslinked, middle of chain) + D-Alanine  (periplasm)
   Genes: SSON_0586 or SSON_3330 or SSON_2080

9. murein L,D-carboxypeptidase (murein4p4p) (periplasm), EC 3.4.17.13
   two linked disacharide tetrapeptide murein units (uncrosslinked, middle of chain) + H2O => two linked disacharide tetrapeptide and tripeptide murein units (uncrosslinked, middle of chain) + D-Alanine  (periplasm)

10. murein L,D-carboxypeptidase (murein4p3p) (periplasm), EC 3.4.17.13
   two linked disacharide tetrapeptide and tripeptide murein units (uncrosslinked, middle of chain) + H2O => D-Alanine + two linked disacharide tripeptide murein units (uncrosslinked, middle of chain)  (periplasm)

11. murein L,D-carboxypeptidase (murein5p5p) (periplasm), EC 3.4.17.13
   two linked disacharide pentapeptide murein units (uncrosslinked, middle of chain) + H2O => two linked disacharide pentapeptide and tripeptide murein units (uncrosslinked, middle of chain) + D-Alanyl-D-alanine  (periplasm)

12. murein D,D-carboxypeptidase (murein5p3p) (periplasm), EC 3.4.16.4
   two linked disacharide pentapeptide and tripeptide murein units (uncrosslinked, middle of chain) + H2O => two linked disacharide tetrapeptide and tripeptide murein units (uncrosslinked, middle of chain) + D-Alanine  (periplasm)
   Genes: SSON_0586 or SSON_3330 or SSON_2080

13. murein polymerizing transglycosylase 2 (three linked units)
   Undecaprenyl-diphospho-N-acetylmuramoyl-(N-acetylglucosamine)-L-ala-D-glu-meso-2,6-diaminopimeloyl-D-ala-D-ala [cytosol] + two linked disacharide pentapeptide murein units (uncrosslinked, middle of chain) [periplasm] => Undecaprenyl diphosphate [cytosol] + H+ [cytosol] + three linked disacharide pentapeptide murein units (uncrosslinked, middle of chain) [periplasm]
   Genes: (SSON_3527 and SSON_1089) or (SSON_0161 and SSON_1089) or (SSON_1089 and SSON_2601)

14. murein crosslinking transpeptidase 1A:(A2pm->D-ala) (periplasm)
   three linked disacharide pentapeptide murein units (uncrosslinked, middle of chain) => three disacharide linked murein units (pentapeptide crosslinked tetrapeptide (A2pm->D-ala) tetrapeptide corsslinked tetrapeptide (A2pm->D-ala)) (middle of chain) + 2 D-Alanine  (periplasm)
   Genes: SSON_0092 or SSON_0589 or SSON_3527 or SSON_0161

15. murein D,D-carboxypeptidase (murein5px4px4p) (periplasm), EC 3.4.16.4
   three disacharide linked murein units (pentapeptide crosslinked tetrapeptide (A2pm->D-ala) tetrapeptide corsslinked tetrapeptide (A2pm->D-ala)) (middle of chain) + H2O => three disacharide linked murein units (tetrapeptide crosslinked tetrapeptide (A2pm->D-ala) & tetrapeptide corsslinked tetrapeptide (A2pm->D-ala)) (middle of chain) + D-Alanine  (periplasm)
   Genes: SSON_0586 or SSON_3330 or SSON_2080